One subsystem of YL58 (AGStecher/OMM12-Resource), a genome-scale metabolic model of Blautia producta: 5 reactions and 5 genes.

reaction | equation | compartment | EC | gene rule | PMID
1-Deoxy-D-xylulose-5-phosphate pyruvate-lyase (carboxylating) | H+ + Pyruvate + Glyceraldehyde3-phosphate -> CO2 + 1-deoxy-D-xylulose5-phosphate | cytosol | 2.2.1.7, 4.1.3.37 | QQQ92510_1 | -
thiazole synthase | 1-deoxy-D-xylulose5-phosphate + C-terminal Gly-NH-CH(2)-C(O)SH residue + Iminoglycine -> 2 H2O + (2R,5Z)-4-methyl-5-[2-(phosphonatooxy)ethylidene]-2,5-dihydro-1,3-thiazole-2-carboxylate + C-terminal Gly-Gly residue | cytosol | 2.8.1.10 | QQQ91321_1 | -
2-iminoacetate synthase | NADPH + S-Adenosyl-L-methionine + L-Tyrosine -> H+ + NADP + L-Methionine + 5'-Deoxyadenosine + Iminoglycine + p-Cresol | cytosol | 4.1.99.19 | QQQ91320_1 | -
RXN-9787 | L-Cysteine + a [ThiI sulfur-carrier protein]-L-cysteine -> L-Alanine + a ThiI persulfide | cytosol | 2.8.1.7 | QQQ92536_1 or QQQ94543_1 | -
RXN-9788 | 2 Reducedferredoxin + a ThiI persulfide + Adenylated-ThiS-Proteins -> AMP + 2 Oxidizedferredoxin + a [ThiI sulfur-carrier protein]-L-cysteine + C-terminal Gly-NH-CH(2)-C(O)SH residue | cytosol | 2.8.1.7 | QQQ92536_1 or QQQ94543_1 | -

Subsystem: thiazole component of thiamine diphosphate biosynthesis I